Folate Metabolism in an organism or community that the file does not name
Subsystem of bin_10_unicycler (gzampieri/coco_paper), a genome-scale metabolic model of an organism or community that the file does not name. It holds 10 reactions and 14 genes.
The model file names no subsystems; reactions are grouped by the subsystem or pathway that their identifiers have in BiGG, VMH, KEGG or MetaCyc, so a group may be only a fragment of its pathway.

1. Alkaline phosphatase  Dihydroneopterin (AKP1), EC 3.1.3.1
   2-Amino-4-hydroxy-6-(erythro-1,2,3-trihydroxypropyl)dihydropteridine triphosphate + 3 H2O → Dihydroneopterin + 2 H+ + 3 Phosphate  (cytosol)
   Genes: bin_10_unicycler__8_74 or bin_10_unicycler__9_51

2. Formimidoyltransferase cyclodeaminase reversible (FTCD), EC 4.3.1.4
   2 H+ + 5forthf c → 5,10-Methenyltetrahydrofolate + Ammonium  (cytosol)

3. Methenyltetrahydrofolate cyclohydrolase (MTHFC), EC 3.5.4.9
   H2O + 5,10-Methenyltetrahydrofolate ⇌ 10-Formyltetrahydrofolate + H+  (cytosol)
   Genes: bin_10_unicycler__3_59 or bin_10_unicycler__3_88

4. Methylenetetrahydrofolate dehydrogenase (NADP) (MTHFD), EC 1.5.1.5
   5,10-Methylenetetrahydrofolate + NADP+ ⇌ 5,10-Methenyltetrahydrofolate + NADPH  (cytosol)
   Genes: bin_10_unicycler__3_88

5. Glycolaldehyde dehydrogenase (GCALDD), EC 1.2.1.21
   Glycolaldehyde + H2O + NAD+ → Glycolate + 2 H+ + NADH  (cytosol)

6. Formimidoyltransferase cyclodeaminase (GLUFORT), EC 4.3.1.4
   L-Glutamate + 5forthf c ⇌ H+ + 5,6,7,8-Tetrahydrofolate + N-Formimidoyl-L-glutamate  (cytosol)
   Genes: bin_10_unicycler__3_61

7. Formate-tetrahydrofolate ligase (FTHFLi), EC 6.3.4.3
   ATP + Formate + 5,6,7,8-Tetrahydrofolate → 10-Formyltetrahydrofolate + ADP + Phosphate  (cytosol)
   Genes: bin_10_unicycler__5_20

8. Glycine Cleavage System (GLYCL), EC 2.1.2.10
   Glycine + NAD+ + 5,6,7,8-Tetrahydrofolate → CO2 + 5,10-Methylenetetrahydrofolate + NADH + Ammonium  (cytosol)
   Genes: bin_10_unicycler__3_77 or (bin_10_unicycler__3_75 and bin_10_unicycler__3_76 and bin_10_unicycler__3_78 and bin_10_unicycler__3_79)

9. 2-amino-4-hydroxy-6-hydroxymethyldihydropteridine diphosphokinase (HPPK)
   ATP + 2 Amino 4 hydroxy 6 hydroxymethyl 7 8 dihydropteridine → AMP + H+ + 2 Amino 4 hydroxy 6 hydroxymethyl 7 8 dihydropteridine diphosphate C7H8N5O8P2  (cytosol)
   Genes: bin_10_unicycler__3_57 or bin_10_unicycler__7_22

10. Dihydropteroate synthase (FOLD3), EC 2.5.1.15
   4-Aminobenzoate + 2 Amino 4 hydroxy 6 hydroxymethyl 7 8 dihydropteridine diphosphate C7H8N5O8P2 → Dihydropteroate + Diphosphate  (cytosol)
   Genes: bin_10_unicycler__3_58

Genes: bin_10_unicycler__8_74, bin_10_unicycler__9_51, bin_10_unicycler__3_58, bin_10_unicycler__5_20, bin_10_unicycler__3_61, bin_10_unicycler__3_77, bin_10_unicycler__3_75, bin_10_unicycler__3_76, bin_10_unicycler__3_78, bin_10_unicycler__3_79, bin_10_unicycler__3_57, bin_10_unicycler__7_22, bin_10_unicycler__3_59, bin_10_unicycler__3_88